One subsystem of Shewanella_sp_S8_bc8_testmultiplegenomes (TheMEMOLab/SalmonMicrobialGenomeAtlas_SMGA), a genome-scale metabolic model of Shewanella sp. S8: 22 reactions and 15 genes.

reaction | equation | compartment | EC | gene rule | PMID
oxidoreductase | 2-Octaprenyl-3-methyl-6-methoxy-1,4-benzoquinone + NADPH + O2 → H2O + NADP+ + 2-Octaprenyl-3-methyl-5-hydroxy-6-methoxy-1,4-benzoquinone | cytosol | - | Shewanella_sp._S8_bc8__testmultiplegenomes.RAST.CDS.1993 | -
3-demethylubiquinone-9 3-o-methyltransferase | S-Adenosyl-L-methionine + 2-Octaprenyl-3-methyl-5-hydroxy-6-methoxy-1,4-benzoquinone ⇌ S-Adenosyl-L-homocysteine + Ubiquinone-8 | cytosol | - | Shewanella_sp._S8_bc8__testmultiplegenomes.RAST.CDS.3024 or Shewanella_sp._S8_bc8__testmultiplegenomes.RAST.CDS.3024 | -
Chorismate pyruvate lyase | chorismate → 4-hydroxybenzoate + Pyruvate | cytosol | 4.1.3.40 | Shewanella_sp._S8_bc8__testmultiplegenomes.RAST.CDS.701 | -
Hydroxybenzoate octaprenyltransferase | 4-hydroxybenzoate + all-trans-Octaprenyl diphosphate → 3-Octaprenyl-4-hydroxybenzoate + Diphosphate | cytosol | 2.5.1.39 | Shewanella_sp._S8_bc8__testmultiplegenomes.RAST.CDS.1426 | -
Octaprenyl-hydroxybenzoate decarboxylase | 3-Octaprenyl-4-hydroxybenzoate + H+ → 2-Octaprenylphenol + CO2 | cytosol | 4.1.1.98 | Shewanella_sp._S8_bc8__testmultiplegenomes.RAST.CDS.1456 | -
R04987 | 2-Octaprenylphenol + H+ + NADPH + O2 → 2-Octaprenyl-6-hydroxyphenol + H2O + NADP+ | cytosol | - | Shewanella_sp._S8_bc8__testmultiplegenomes.RAST.CDS.1636 | -
2-octaprenyl-6-hydroxyphenol methylase | 2-Octaprenyl-6-hydroxyphenol + S-Adenosyl-L-methionine → 2-Octaprenyl-6-methoxyphenol + S-Adenosyl-L-homocysteine + H+ | cytosol | 2.1.1.222 | Shewanella_sp._S8_bc8__testmultiplegenomes.RAST.CDS.3024 or Shewanella_sp._S8_bc8__testmultiplegenomes.RAST.CDS.3024 | -
2-octaprenyl-6-methoxyphenol hydroxylase (anaerobic) | 2-Octaprenyl-6-methoxyphenol + 2 ATP + 3 H2O + NAD+ → 2-Octaprenyl-6-methoxy-1,4-benzoquinol + 2 ADP + 3 H+ + NADH + 2 phosphate | cytosol | - | - | -
2-Octaprenyl-6-methoxy-benzoquinol methylase | 2-Octaprenyl-6-methoxy-1,4-benzoquinol + S-Adenosyl-L-methionine → 2-Octaprenyl-3-methyl-6-methoxy- 1,4-benzoquinol + S-Adenosyl-L-homocysteine + H+ | cytosol | 2.1.1.201 | Shewanella_sp._S8_bc8__testmultiplegenomes.RAST.CDS.383 | -
2-Octaprenyl-3-methyl-6-methoxy-1,4-benzoquinol hydroxylase (anaerobic) | 2-Octaprenyl-3-methyl-6-methoxy- 1,4-benzoquinol + 2 ATP + 3 H2O + NAD+ → 2-Octaprenyl-3-methyl-5-hydroxy-6-methoxy-1,4-benzoquinol + 2 ADP + 3 H+ + NADH + 2 phosphate | cytosol | - | - | -
3-Dimethylubiquinonol 3-methyltransferase | 2-Octaprenyl-3-methyl-5-hydroxy-6-methoxy-1,4-benzoquinol + S-Adenosyl-L-methionine → S-Adenosyl-L-homocysteine + H+ + Ubiquinol-8 | cytosol | 2.1.1.64 | Shewanella_sp._S8_bc8__testmultiplegenomes.RAST.CDS.3024 | -
rxn03396 | 2-Octaprenyl-6-methoxyphenol + NADPH + O2 → 2-Octaprenyl-6-methoxy-1,4-benzoquinone + H2O + H+ + NADP+ | cytosol | - | Shewanella_sp._S8_bc8__testmultiplegenomes.RAST.CDS.1635 | -
2-Octaprenylphenol hydroxylase (anaerobic) | 2-Octaprenylphenol + 2 ATP + 3 H2O + NAD+ → 2-Octaprenyl-6-hydroxyphenol + 2 ADP + 3 H+ + NADH + 2 phosphate | cytosol | - | - | -
isochorismate synthase | chorismate ⇌ Isochorismate | cytosol | 5.4.4.2 | Shewanella_sp._S8_bc8__testmultiplegenomes.RAST.CDS.901 | -
2-succinyl-5-enolpyruvyl-6-hydroxy-3-cyclohexene-1-carboxylic-acid synthase | 2-Oxoglutarate + H+ + Isochorismate → 2-Succinyl-5-enolpyruvyl-6-hydroxy-3-cyclohexene-1-carboxylate + CO2 | cytosol | - | Shewanella_sp._S8_bc8__testmultiplegenomes.RAST.CDS.1088 | -
2-succinyl-6-hydroxy-2,4-cyclohexadiene-1-carboxylate synthase | 2-Succinyl-5-enolpyruvyl-6-hydroxy-3-cyclohexene-1-carboxylate → 2-Succinyl-6-hydroxy-2,4-cyclohexadiene-1-carboxylate + Pyruvate | cytosol | 4.2.99.20 | Shewanella_sp._S8_bc8__testmultiplegenomes.RAST.CDS.1087 | -
O-succinylbenzoate-CoA synthase | 2-Succinyl-6-hydroxy-2,4-cyclohexadiene-1-carboxylate → H2O + o-Succinylbenzoate | cytosol | 4.2.1.113 | Shewanella_sp._S8_bc8__testmultiplegenomes.RAST.CDS.1086 | -
o-succinylbenzoate-CoA ligase | ATP + CoA + o-Succinylbenzoate → AMP + Diphosphate + O-Succinylbenzoyl-CoA | cytosol | 6.2.1.26 | Shewanella_sp._S8_bc8__testmultiplegenomes.RAST.CDS.1085 | -
1,4-dihydroxy-2-naphthoyl-CoA synthase | H+ + O-Succinylbenzoyl-CoA → 1,4-Dihydroxy-2-naphthoyl-CoA + H2O | cytosol | - | Shewanella_sp._S8_bc8__testmultiplegenomes.RAST.CDS.857 | -
naphthoate synthase | O-Succinylbenzoyl-CoA → CoA + 1,4-Dihydroxy-2-naphthoate | cytosol | 4.1.3.36 | Shewanella_sp._S8_bc8__testmultiplegenomes.RAST.CDS.857 | -
1,4-dihydroxy-2-naphthoate octaprenyltransferase | 1,4-Dihydroxy-2-naphthoate + H+ + all-trans-Octaprenyl diphosphate → 2-Demethylmenaquinol 8 + CO2 + Diphosphate | cytosol | 2.5.1.74 | Shewanella_sp._S8_bc8__testmultiplegenomes.RAST.CDS.2458 | -
S-adenosylmethione:2-demthylmenaquinole methyltransferase (menaquinone 8) | 2-Demethylmenaquinol 8 + S-Adenosyl-L-methionine → S-Adenosyl-L-homocysteine + H+ + Menaquinol 8 | cytosol | 2.1.1.163 | Shewanella_sp._S8_bc8__testmultiplegenomes.RAST.CDS.383 | -

Genes: Shewanella_sp._S8_bc8__testmultiplegenomes.RAST.CDS.1993, Shewanella_sp._S8_bc8__testmultiplegenomes.RAST.CDS.383, Shewanella_sp._S8_bc8__testmultiplegenomes.RAST.CDS.701, Shewanella_sp._S8_bc8__testmultiplegenomes.RAST.CDS.2458, Shewanella_sp._S8_bc8__testmultiplegenomes.RAST.CDS.857, Shewanella_sp._S8_bc8__testmultiplegenomes.RAST.CDS.3024, Shewanella_sp._S8_bc8__testmultiplegenomes.RAST.CDS.1426, Shewanella_sp._S8_bc8__testmultiplegenomes.RAST.CDS.901, Shewanella_sp._S8_bc8__testmultiplegenomes.RAST.CDS.1636, Shewanella_sp._S8_bc8__testmultiplegenomes.RAST.CDS.1456, Shewanella_sp._S8_bc8__testmultiplegenomes.RAST.CDS.1635, Shewanella_sp._S8_bc8__testmultiplegenomes.RAST.CDS.1088, Shewanella_sp._S8_bc8__testmultiplegenomes.RAST.CDS.1087, Shewanella_sp._S8_bc8__testmultiplegenomes.RAST.CDS.1085, Shewanella_sp._S8_bc8__testmultiplegenomes.RAST.CDS.1086

Subsystem: Ubiquinone and other terpenoid-quinone biosynthesis